One subsystem of 673.18 (emmamglass/ProbioticsAndWomensHealth), a genome-scale metabolic model of Grimontia hollisae: 4 reactions and 7 genes.
The model file names no subsystems; reactions are grouped by the subsystem or pathway that their identifiers have in BiGG, VMH, KEGG or MetaCyc, so a group may be only a fragment of its pathway.
Identifiers like gho:AL542_11065 are KEGG genes, often of other species, which seem to stand in for this genome's matching genes.

reaction | equation | compartment | EC | gene rule | PMID
rxn07486 | L-Ascorbate + Protein N-pros-phosphohistidine <-> L-Ascorbate 6-phosphate + Protein histidine | cytosol | 2.7.1.69 | gho:AL542_11065 or gho:AL542_11070 or gho:AL542_11075 | -
D-Glucuronolactone:NAD+ oxidoreductase | Glucurone + 2 H2O + NAD <-> D-Glucarate + NADH + 3 H+ | cytosol | 1.2.1.3 | bxe:Bxe_A0172 | -
L-Galactose:Nad+ 1-Oxidoreductase | L-Galactose + NAD <-> L-Galactono-1,4-lactone + NADH + H+ | cytosol | 1.1.1.122, 1.1.1.316 | alm:AO498_07250 or hadh:FRZ61_39140 | -
L-Gulono-1,4-lactone lactonohydrolase | L-Gulonolactone + H2O <-> Gulonate + H+ | cytosol | 3.1.1.17, 3.1.1.25 | psl:Psta_4204 | -

Subsystem: Ascorbate and aldarate metabolism